Path2Models BMID000000142343: Chloroalkane and chloroalkene degradation
Organism: Streptococcus pneumoniae SPN034183
2 reactions and 2 genes.
The model assigns no subsystems; reactions are grouped by the KEGG pathway of their KEGG reaction, so a group may be only a fragment of its pathway. Arrows are two-way because the pipeline did not curate directions.

1. trans-3-Chloro-2-propene-1-ol:NAD+ oxidoreductase, EC 1.1.1.1
   H(+) + NADH(2-) + trans-3-Chloroallyl aldehyde <-> 3-chloroprop-2-en-1-ol + NAD(+)  (intracellular)
   Genes: SPN034183_03090 or SPN034183_17870

2. cis-3-chloro-2-propene-1-ol:NAD+ oxidoreductase, EC 1.1.1.1
   H(+) + NADH(2-) + cis-3-Chloroallyl aldehyde <-> cis-3-chloroprop-2-en-1-ol + NAD(+)  (intracellular)
   Genes: SPN034183_03090 or SPN034183_17870